One subsystem of KBase model GCF_000817955.1, a genome-scale metabolic model of Geobacter pickeringii: 15 reactions and 19 genes.
The model file names no subsystems; reactions are grouped by the subsystem or pathway that their identifiers have in BiGG, VMH, KEGG or MetaCyc, so a group may be only a fragment of its pathway.

reaction | equation | compartment | EC | gene rule | PMID
ATP:L-aspartate 4-phosphotransferase | ATP + L-Aspartate ⇌ ADP + 4-Phospho-L-aspartate | cytosol | 2.7.2.4 | GPICK_RS07080 | -
L-Aspartate-4-semialdehyde:NADP+ oxidoreductase (phosphorylating) | NADPH + H+ + 4-Phospho-L-aspartate → NADP + Phosphate + L-Aspartate4-semialdehyde | cytosol | 1.2.1.11 | GPICK_RS03200 and GPICK_RS03195 | -
L-Homoserine:NAD+ oxidoreductase | NAD + L-Homoserine ⇌ NADH + H+ + L-Aspartate4-semialdehyde | cytosol | 1.1.1.3 | GPICK_RS08040 | -
L-Homoserine:NADP+ oxidoreductase | NADP + L-Homoserine ⇌ NADPH + H+ + L-Aspartate4-semialdehyde | cytosol | 1.1.1.3 | GPICK_RS08040 | -
O-phospho-L-homoserine phosphate-lyase (adding water;L-threonine-forming) | H2O + O-Phospho-L-homoserine → Phosphate + L-Threonine | cytosol | 4.2.3.1, 4.2.99.2 | GPICK_RS08050 | -
L-threonine ammonia-lyase (2-oxobutanoate-forming) | L-Threonine → NH3 + 2-Oxobutyrate | cytosol | 4.3.1.19 | GPICK_RS14050 | -
L-threonine acetaldehyde-lyase (glycine-forming) | L-Threonine ⇌ Glycine + Acetaldehyde | cytosol | 4.1.2.5 | GPICK_RS15880 and GPICK_RS01980 | -
5,10-Methylenetetrahydrofolate:glycine hydroxymethyltransferase | H2O + Glycine + 5-10-Methylenetetrahydrofolate ⇌ L-Serine + Tetrahydrofolate | cytosol | 2.1.2.1 | GPICK_RS07955 | -
L-serine hydro-lyase [adding 1-C-(indol-3-yl)glycerol 3-phosphate; L-tryptophan and glyceraldehyde-3-phosphate-forming] | L-Serine + Indoleglycerol phosphate → H2O + L-Tryptophan + Glyceraldehyde3-phosphate | cytosol | 4.2.1.20 | GPICK_RS11785 and GPICK_RS11760 | -
S-aminomethyldihydrolipoylprotein:(6S)-tetrahydrofolate aminomethyltransferase (ammonia-forming) | Tetrahydrofolate + S-Aminomethyldihydrolipoylprotein → NH3 + 5-10-Methylenetetrahydrofolate + Dihydrolipolprotein | cytosol | 2.1.2.10 | GPICK_RS14400 and GPICK_RS14395 and GPICK_RS05590 | -
dihydrolipoylprotein:NAD+ oxidoreductase | NAD + Dihydrolipolprotein ⇌ NADH + H+ + Lipoylprotein | cytosol | 1.8.1.4 | GPICK_RS10090 or (GPICK_RS14395 and GPICK_RS05590) or (GPICK_RS05590 and GPICK_RS14390 and GPICK_RS14395 and GPICK_RS14385) | -
glycine:lipoylprotein oxidoreductase (decarboxylating and acceptor-aminomethylating) | Glycine + H+ + Lipoylprotein → CO2 + S-Aminomethyldihydrolipoylprotein | cytosol | 1.4.4.2 | GPICK_RS14385 or GPICK_RS14390 | -
3-Phospho-D-glycerate:NAD+ 2-oxidoreductase | NAD + 3-Phosphoglycerate ⇌ NADH + H+ + 3-Phosphonooxypyruvate | cytosol | 1.1.1.95 | GPICK_RS10605 | -
3-Phosphoserine:2-oxoglutarate aminotransferase | 2-Oxoglutarate + phosphoserine ⇌ L-Glutamate + 3-Phosphonooxypyruvate | cytosol | 2.6.1.52 | GPICK_RS14540 | -
O-phospho-L-serine phosphohydrolase | H2O + phosphoserine → Phosphate + L-Serine | cytosol | 3.1.3.3 | - | -

Subsystem: Glycine, serine and threonine metabolism